GDP-L-fucose biosynthesis I (from GDP-D-mannose) in an organism or community that the file does not name
Subsystem of GCA_002222615.2 (dienerlab/2026_strain_course), a genome-scale metabolic model of an organism or community that the file does not name. It holds 4 reactions and 4 genes.

1. GDP-mannose 4,6-hydro-lyase (GDP-4-dehydro-6-deoxy-D-mannose-forming) (rxn00642_c0), EC 4.2.1.47
   GDP-mannose → H2O + GDP-4-dehydro-D-rhamnose  (cytosol)
   Genes: CP022412_2_2226 or CP022412_2_3627

2. GDP-L-fucose:NADP+ 4-oxidoreductase (3,5-epimerizing) (rxn03962_c0), EC 1.1.1.271
   NADP + GDP-L-fucose ⇌ H+ + NADPH + GDP-4-dehydro-D-rhamnose  (cytosol)
   Genes: CP022412_2_2225 or CP022412_2_3626

3. rxn04865 (rxn04865_c0), EC 1.1.1.271
   GDP-4-dehydro-D-rhamnose ⇌ GDP-4-keto-6-L-deoxygalactose  (cytosol)
   Genes: CP022412_2_2225 or CP022412_2_3626

4. rxn04866 (rxn04866_c0), EC 1.1.1.271
   H+ + NADPH + GDP-4-keto-6-L-deoxygalactose ⇌ NADP + GDP-L-fucose  (cytosol)
   Genes: CP022412_2_2225 or CP022412_2_3626